Sphingolipid metabolism in Enterococcus faecalis M7
Subsystem of AGORA2 Enterococcus faecalis M7, a genome-scale metabolic model of Enterococcus faecalis M7, version 2.01. It holds 7 reactions and 13 genes.

1. N-Acetyl-D-galactosaminyl-(N-acetylneuraminyl)-D-galactosyl-D-glucosylceramide Hydrolase
   N-Acetyl-D-galactosaminyl-1,4-beta-N-acetylneuraminyl-2,3-alpha-D- galactosyl-1,4-beta-D-glucosylceramide + H2O <=> N-acetylneuraminate + GA2  (cytosol)
   Genes: EFM7_RS07280 or EFM7_RS11845 or EFM7_RS12795 or WP_002413406.1 or EFM7_RS11820

2. (N-Acetylneuraminyl)-D-galactosyl-D-glucosylceramide hydrolase
   beta-D-Galactosyl-1,4-beta-D-glucosylceramide + N-acetylneuraminate <=> alpha-N-acetylneuraminosyl-(2->3)-beta-D-galactosyl-(1->4)-beta-D-glucosylceramide(1-) + H2O  (cytosol)
   Genes: EFM7_RS07280 or EFM7_RS11845 or EFM7_RS12795 or EFM7_RS11820 or WP_002413406.1

3. beta-D-Galactosyl-1,4-beta-D-glucosylceramide galactohydrolase
   beta-D-Galactosyl-1,4-beta-D-glucosylceramide + H2O <=> D-Galactose + D-glucosyl-N-acylsphingosine  (cytosol)
   Genes: EFM7_RS08350 or WP_002414294.1 or WP_002414187.1 or EFM7_RS04865

4. beta-D-Galactosyl-1,4-beta-D-glucosylceramide galactohydrolase
   beta-D-Galactosyl-1,4-beta-D-glucosylceramide + H2O <=> beta D-Galactose + D-glucosyl-N-acylsphingosine  (cytosol)
   Genes: WP_002414187.1 or EFM7_RS04865 or EFM7_RS08350 or WP_002414294.1

5. Sphingomyelin Phosphodiesterase, EC 3.1.4.12
   H2O + sphingomyelin betaine => choline phosphate(1-) + N-acylsphingosine + H+  (cytosol)
   Genes: EFM7_RS14465 or EFM7_RS15255 or WP_002355147.1

6. CMP-2-aminoethylphosphonate: N-Acylsphingosine 2-aminoethylphosphonate transferase
   CMP-2-aminoethylphosphonate + N-acylsphingosine <=> CMP + Ceramide ciliatine + 2 H+  (cytosol)
   Genes: WP_002356916.1

7. Sialidase, Cytosol (Neu2)
   N-acetylneuraminosyl-D-galactosyl-N-acetyl-D-galactosaminyl-(N-acetylneuraminosyl)-D-galactosyl-D-glucosylceramide dianion + H2O => N-acetylneuraminate + ganglioside GM1  (cytosol)
   Genes: EFM7_RS11820 or WP_002413406.1 or EFM7_RS12795 or EFM7_RS11845 or EFM7_RS07280

Genes: EFM7_RS07280, EFM7_RS11845, EFM7_RS12795, WP_002413406.1, EFM7_RS11820, WP_002356916.1, EFM7_RS08350, WP_002414294.1, WP_002414187.1, EFM7_RS04865, EFM7_RS14465, EFM7_RS15255, WP_002355147.1